Pathway: Metabolic pathways - Altererythrobacter sp. N1 (part 1 of 4)
KEGG pathway altn01100
Organism: Altererythrobacter sp. N1 (Prokaryotes > Bacteria > Alphaproteobacteria > Altererythrobacter)
Genes are placed on KEGG's reference pathway by orthology. The organism may not use every step.
Only part of this genome's gene assignments is listed here.
Class: Pathway map

[Fatty acid biosynthesis, elongation (module M00083, complete in this genome)]
1. Acetyl-[acyl-carrier protein] + Malonyl-[acyl-carrier protein] <=> Acetoacetyl-[acp]. Acetyl-[acyl-carrier protein] + Malonyl-[acyl-carrier protein] <=> Acetoacetyl-[acp] + CO2 + Acyl-carrier protein (R04355, EC 2.3.1.179). Catalysed by 3-oxoacyl-[acyl-carrier-protein] synthase II: fabF (LBX01_09405).
2. Acetoacetyl-[acp] <=> (3R)-3-Hydroxybutanoyl-[acyl-carrier protein]. (3R)-3-Hydroxybutanoyl-[acyl-carrier protein] + NADP+ <=> Acetoacetyl-[acp] + NADPH + H+ (R04533, EC 1.1.1.100). Catalysed by 3-oxoacyl-[acyl-carrier protein] reductase: LBX01_10925.
3. (3R)-3-Hydroxybutanoyl-[acyl-carrier protein] <=> But-2-enoyl-[acyl-carrier protein]. (3R)-3-Hydroxybutanoyl-[acyl-carrier protein] <=> But-2-enoyl-[acyl-carrier protein] + H2O (R04428, EC 4.2.1.59). Catalysed by 3-hydroxyacyl-[acyl-carrier-protein] dehydratase: fabZ (LBX01_14735).
4. But-2-enoyl-[acyl-carrier protein] <=> Butyryl-[acp]. Butyryl-[acp] + NAD+ <=> But-2-enoyl-[acyl-carrier protein] + NADH + H+ (R04429, EC 1.3.1.9). Catalysed by enoyl-[acyl-carrier protein] reductase I: fabI (LBX01_03045), fabI (LBX01_04130). Alternatively: Butyryl-[acp] + NADP+ <=> But-2-enoyl-[acyl-carrier protein] + NADPH + H+ (R04430, EC 1.3.1.10). Catalysed by enoyl-[acyl-carrier protein] reductase I: fabI.
5. Butyryl-[acp] + Malonyl-[acyl-carrier protein] <=> 3-Oxohexanoyl-[acp]. Butyryl-[acp] + Malonyl-[acyl-carrier protein] <=> 3-Oxohexanoyl-[acp] + CO2 + Acyl-carrier protein (R04952, EC 2.3.1.179). Catalysed by 3-oxoacyl-[acyl-carrier-protein] synthase II: fabF.
6. 3-Oxohexanoyl-[acp] <=> (3R)-3-Hydroxyhexanoyl-[acyl-carrier protein]. (3R)-3-Hydroxyhexanoyl-[acyl-carrier protein] + NADP+ <=> 3-Oxohexanoyl-[acp] + NADPH + H+ (R04953, EC 1.1.1.100). Catalysed by 3-oxoacyl-[acyl-carrier protein] reductase: LBX01_10925.
7. (3R)-3-Hydroxyhexanoyl-[acyl-carrier protein] <=> trans-Hex-2-enoyl-[acp]. (3R)-3-Hydroxyhexanoyl-[acyl-carrier protein] <=> trans-Hex-2-enoyl-[acp] + H2O (R04954, EC 4.2.1.59). Catalysed by 3-hydroxyacyl-[acyl-carrier-protein] dehydratase: fabZ.
8. trans-Hex-2-enoyl-[acp] <=> Hexanoyl-[acp]. Hexanoyl-[acp] + NAD+ <=> trans-Hex-2-enoyl-[acp] + NADH + H+ (R04955, EC 1.3.1.9). Catalysed by enoyl-[acyl-carrier protein] reductase I: fabI. Alternatively: Hexanoyl-[acp] + NADP+ <=> trans-Hex-2-enoyl-[acp] + NADPH + H+ (R04956, EC 1.3.1.10). Catalysed by enoyl-[acyl-carrier protein] reductase I: fabI.
9. Hexanoyl-[acp] + Malonyl-[acyl-carrier protein] <=> 3-Oxooctanoyl-[acp]. Hexanoyl-[acp] + Malonyl-[acyl-carrier protein] <=> 3-Oxooctanoyl-[acp] + CO2 + Acyl-carrier protein (R04957, EC 2.3.1.179). Catalysed by 3-oxoacyl-[acyl-carrier-protein] synthase II: fabF.
10. 3-Oxooctanoyl-[acp] <=> (3R)-3-Hydroxyoctanoyl-[acyl-carrier protein]. (3R)-3-Hydroxyoctanoyl-[acyl-carrier protein] + NADP+ <=> 3-Oxooctanoyl-[acp] + NADPH + H+ (R04536, EC 1.1.1.100). Catalysed by 3-oxoacyl-[acyl-carrier protein] reductase: LBX01_10925.
11. (3R)-3-Hydroxyoctanoyl-[acyl-carrier protein] <=> trans-Oct-2-enoyl-[acp]. (3R)-3-Hydroxyoctanoyl-[acyl-carrier protein] <=> trans-Oct-2-enoyl-[acp] + H2O (R04537, EC 4.2.1.59). Catalysed by 3-hydroxyacyl-[acyl-carrier-protein] dehydratase: fabZ.
12. trans-Oct-2-enoyl-[acp] <=> Octanoyl-[acp]. Octanoyl-[acp] + NAD+ <=> trans-Oct-2-enoyl-[acp] + NADH + H+ (R04958, EC 1.3.1.9). Catalysed by enoyl-[acyl-carrier protein] reductase I: fabI. Alternatively: Octanoyl-[acp] + NADP+ <=> trans-Oct-2-enoyl-[acp] + NADPH + H+ (R04959, EC 1.3.1.10). Catalysed by enoyl-[acyl-carrier protein] reductase I: fabI.
13. Octanoyl-[acp] + Malonyl-[acyl-carrier protein] <=> 3-Oxodecanoyl-[acp]. Octanoyl-[acp] + Malonyl-[acyl-carrier protein] <=> 3-Oxodecanoyl-[acp] + CO2 + Acyl-carrier protein (R04960, EC 2.3.1.179). Catalysed by 3-oxoacyl-[acyl-carrier-protein] synthase II: fabF.
14. 3-Oxodecanoyl-[acp] <=> (3R)-3-Hydroxydecanoyl-[acyl-carrier protein]. (3R)-3-Hydroxydecanoyl-[acyl-carrier protein] + NADP+ <=> 3-Oxodecanoyl-[acp] + NADPH (R04534, EC 1.1.1.100). Catalysed by 3-oxoacyl-[acyl-carrier protein] reductase: LBX01_10925.
15. (3R)-3-Hydroxydecanoyl-[acyl-carrier protein] <=> trans-Dec-2-enoyl-[acp]. (3R)-3-Hydroxydecanoyl-[acyl-carrier protein] <=> trans-Dec-2-enoyl-[acp] + H2O (R04535, EC 4.2.1.59). Catalysed by 3-hydroxyacyl-[acyl-carrier-protein] dehydratase: fabZ.
16. trans-Dec-2-enoyl-[acp] <=> Decanoyl-[acp]. Decanoyl-[acp] + NAD+ <=> trans-Dec-2-enoyl-[acp] + NADH + H+ (R04961, EC 1.3.1.9). Catalysed by enoyl-[acyl-carrier protein] reductase I: fabI. Alternatively: Decanoyl-[acp] + NADP+ <=> trans-Dec-2-enoyl-[acp] + NADPH + H+ (R04962, EC 1.3.1.10). Catalysed by enoyl-[acyl-carrier protein] reductase I: fabI.
17. Decanoyl-[acp] + Malonyl-[acyl-carrier protein] <=> 3-Oxododecanoyl-[acp]. Decanoyl-[acp] + Malonyl-[acyl-carrier protein] <=> 3-Oxododecanoyl-[acp] + CO2 + Acyl-carrier protein (R04963, EC 2.3.1.179). Catalysed by 3-oxoacyl-[acyl-carrier-protein] synthase II: fabF.
18. 3-Oxododecanoyl-[acp] <=> (3R)-3-Hydroxydodecanoyl-[acyl-carrier protein]. (3R)-3-Hydroxydodecanoyl-[acyl-carrier protein] + NADP+ <=> 3-Oxododecanoyl-[acp] + NADPH + H+ (R04964, EC 1.1.1.100). Catalysed by 3-oxoacyl-[acyl-carrier protein] reductase: LBX01_10925.
19. (3R)-3-Hydroxydodecanoyl-[acyl-carrier protein] <=> trans-Dodec-2-enoyl-[acp]. (3R)-3-Hydroxydodecanoyl-[acyl-carrier protein] <=> trans-Dodec-2-enoyl-[acp] + H2O (R04965, EC 4.2.1.59). Catalysed by 3-hydroxyacyl-[acyl-carrier-protein] dehydratase: fabZ.
20. trans-Dodec-2-enoyl-[acp] <=> Dodecanoyl-[acyl-carrier protein]. Dodecanoyl-[acyl-carrier protein] + NAD+ <=> trans-Dodec-2-enoyl-[acp] + NADH + H+ (R04724, EC 1.3.1.9). Catalysed by enoyl-[acyl-carrier protein] reductase I: fabI. Alternatively: Dodecanoyl-[acyl-carrier protein] + NADP+ <=> trans-Dodec-2-enoyl-[acp] + NADPH + H+ (R04725, EC 1.3.1.10). Catalysed by enoyl-[acyl-carrier protein] reductase I: fabI.
21. Dodecanoyl-[acyl-carrier protein] + Malonyl-[acyl-carrier protein] <=> 3-Oxotetradecanoyl-[acp]. Dodecanoyl-[acyl-carrier protein] + Malonyl-[acyl-carrier protein] <=> 3-Oxotetradecanoyl-[acp] + CO2 + Acyl-carrier protein (R04726, EC 2.3.1.179). Catalysed by 3-oxoacyl-[acyl-carrier-protein] synthase II: fabF.
22. 3-Oxotetradecanoyl-[acp] <=> (3R)-3-Hydroxytetradecanoyl-[acyl-carrier protein]. (3R)-3-Hydroxytetradecanoyl-[acyl-carrier protein] + NADP+ <=> 3-Oxotetradecanoyl-[acp] + NADPH + H+ (R04566, EC 1.1.1.100). Catalysed by 3-oxoacyl-[acyl-carrier protein] reductase: LBX01_10925.
23. (3R)-3-Hydroxytetradecanoyl-[acyl-carrier protein] <=> trans-Tetradec-2-enoyl-[acp]. (3R)-3-Hydroxytetradecanoyl-[acyl-carrier protein] <=> trans-Tetradec-2-enoyl-[acp] + H2O (R04568, EC 4.2.1.59). Catalysed by 3-hydroxyacyl-[acyl-carrier-protein] dehydratase: fabZ.
24. trans-Tetradec-2-enoyl-[acp] <=> Tetradecanoyl-[acp]. Tetradecanoyl-[acp] + NAD+ <=> trans-Tetradec-2-enoyl-[acp] + NADH + H+ (R04966, EC 1.3.1.9). Catalysed by enoyl-[acyl-carrier protein] reductase I: fabI. Alternatively: Tetradecanoyl-[acp] + NADP+ <=> trans-Tetradec-2-enoyl-[acp] + NADPH + H+ (R04967, EC 1.3.1.10). Catalysed by enoyl-[acyl-carrier protein] reductase I: fabI.
25. Tetradecanoyl-[acp] + Malonyl-[acyl-carrier protein] <=> 3-Oxohexadecanoyl-[acp]. Tetradecanoyl-[acp] + Malonyl-[acyl-carrier protein] <=> 3-Oxohexadecanoyl-[acp] + CO2 + Acyl-carrier protein (R04968, EC 2.3.1.179). Catalysed by 3-oxoacyl-[acyl-carrier-protein] synthase II: fabF.
26. 3-Oxohexadecanoyl-[acp] <=> (3R)-3-Hydroxypalmitoyl-[acyl-carrier protein]. (3R)-3-Hydroxypalmitoyl-[acyl-carrier protein] + NADP+ <=> 3-Oxohexadecanoyl-[acp] + NADPH + H+ (R04543, EC 1.1.1.100). Catalysed by 3-oxoacyl-[acyl-carrier protein] reductase: LBX01_10925.
27. (3R)-3-Hydroxypalmitoyl-[acyl-carrier protein] <=> trans-Hexadec-2-enoyl-[acp]. (3R)-3-Hydroxypalmitoyl-[acyl-carrier protein] <=> trans-Hexadec-2-enoyl-[acp] + H2O (R04544, EC 4.2.1.59). Catalysed by 3-hydroxyacyl-[acyl-carrier-protein] dehydratase: fabZ.
28. trans-Hexadec-2-enoyl-[acp] <=> Hexadecanoyl-[acp]. Hexadecanoyl-[acp] + NAD+ <=> trans-Hexadec-2-enoyl-[acp] + NADH + H+ (R04969, EC 1.3.1.9). Catalysed by enoyl-[acyl-carrier protein] reductase I: fabI. Alternatively: Hexadecanoyl-[acp] + NADP+ <=> trans-Hexadec-2-enoyl-[acp] + NADPH + H+ (R04970, EC 1.3.1.10). Catalysed by enoyl-[acyl-carrier protein] reductase I: fabI.

[beta-Oxidation (module M00087, complete in this genome)]
1. Palmitoyl-CoA <=> trans-Hexadec-2-enoyl-CoA. Reaction R01279.
2. trans-Hexadec-2-enoyl-CoA <=> (S)-3-Hydroxyhexadecanoyl-CoA. (S)-3-Hydroxyhexadecanoyl-CoA <=> trans-Hexadec-2-enoyl-CoA + H2O (R04738, EC 4.2.1.17). Catalysed by enoyl-CoA hydratase: LBX01_10430.
3. (S)-3-Hydroxyhexadecanoyl-CoA <=> 3-Oxopalmitoyl-CoA. (S)-3-Hydroxyhexadecanoyl-CoA + NAD+ <=> 3-Oxopalmitoyl-CoA + NADH + H+ (R04737, EC 1.1.1.35). Catalysed by 3-hydroxyacyl-CoA dehydrogenase: LBX01_07410.
4. 3-Oxopalmitoyl-CoA <=> Tetradecanoyl-CoA + Acetyl-CoA. Tetradecanoyl-CoA + Acetyl-CoA <=> CoA + 3-Oxopalmitoyl-CoA (R03991, EC 2.3.1.16). Catalysed by acetyl-CoA acyltransferase: LBX01_16245.
5. Tetradecanoyl-CoA <=> trans-Tetradec-2-enoyl-CoA. Reaction R03990.
6. trans-Tetradec-2-enoyl-CoA <=> (S)-3-Hydroxytetradecanoyl-CoA. (S)-3-Hydroxytetradecanoyl-CoA <=> trans-Tetradec-2-enoyl-CoA + H2O (R04740, EC 4.2.1.17). Catalysed by enoyl-CoA hydratase: LBX01_10430.
7. (S)-3-Hydroxytetradecanoyl-CoA <=> 3-Oxotetradecanoyl-CoA. (S)-3-Hydroxytetradecanoyl-CoA + NAD+ <=> 3-Oxotetradecanoyl-CoA + NADH (R04739, EC 1.1.1.35). Catalysed by 3-hydroxyacyl-CoA dehydrogenase: LBX01_07410.
8. 3-Oxotetradecanoyl-CoA <=> Lauroyl-CoA + Acetyl-CoA. Lauroyl-CoA + Acetyl-CoA <=> CoA + 3-Oxotetradecanoyl-CoA (R03858, EC 2.3.1.16). Catalysed by acetyl-CoA acyltransferase: LBX01_16245.
9. Lauroyl-CoA <=> 2-trans-Dodecenoyl-CoA. Reaction R03857.
10. 2-trans-Dodecenoyl-CoA <=> (S)-3-Hydroxydodecanoyl-CoA. (S)-3-Hydroxydodecanoyl-CoA <=> 2-trans-Dodecenoyl-CoA + H2O (R04170, EC 4.2.1.17). Catalysed by enoyl-CoA hydratase: LBX01_10430.
11. (S)-3-Hydroxydodecanoyl-CoA <=> 3-Oxododecanoyl-CoA. (S)-3-Hydroxydodecanoyl-CoA + NAD+ <=> 3-Oxododecanoyl-CoA + NADH + H+ (R04741, EC 1.1.1.35). Catalysed by 3-hydroxyacyl-CoA dehydrogenase: LBX01_07410.
12. 3-Oxododecanoyl-CoA <=> Decanoyl-CoA + Acetyl-CoA. Decanoyl-CoA + Acetyl-CoA <=> CoA + 3-Oxododecanoyl-CoA (R04742, EC 2.3.1.16). Catalysed by acetyl-CoA acyltransferase: LBX01_16245.
13. Decanoyl-CoA <=> trans-Dec-2-enoyl-CoA. Reaction R04754.
14. trans-Dec-2-enoyl-CoA <=> (S)-Hydroxydecanoyl-CoA. (S)-Hydroxydecanoyl-CoA <=> trans-Dec-2-enoyl-CoA + H2O (R04744, EC 4.2.1.17). Catalysed by enoyl-CoA hydratase: LBX01_10430.
15. (S)-Hydroxydecanoyl-CoA <=> 3-Oxodecanoyl-CoA. (S)-Hydroxydecanoyl-CoA + NAD+ <=> 3-Oxodecanoyl-CoA + NADH + H+ (R04743, EC 1.1.1.35). Catalysed by 3-hydroxyacyl-CoA dehydrogenase: LBX01_07410.
16. 3-Oxodecanoyl-CoA <=> Octanoyl-CoA + Acetyl-CoA. Octanoyl-CoA + Acetyl-CoA <=> CoA + 3-Oxodecanoyl-CoA (R03778, EC 2.3.1.16). Catalysed by acetyl-CoA acyltransferase: LBX01_16245.
17. Octanoyl-CoA <=> trans-Oct-2-enoyl-CoA. Reaction R03777.
18. trans-Oct-2-enoyl-CoA <=> (S)-3-Hydroxyoctanoyl-CoA. (S)-3-Hydroxyoctanoyl-CoA <=> trans-Oct-2-enoyl-CoA + H2O (R04746, EC 4.2.1.17). Catalysed by enoyl-CoA hydratase: LBX01_10430.
19. (S)-3-Hydroxyoctanoyl-CoA <=> 3-Oxooctanoyl-CoA. (S)-3-Hydroxyoctanoyl-CoA + NAD+ <=> 3-Oxooctanoyl-CoA + NADH + H+ (R04745, EC 1.1.1.35). Catalysed by 3-hydroxyacyl-CoA dehydrogenase: LBX01_07410.
20. 3-Oxooctanoyl-CoA <=> Hexanoyl-CoA + Acetyl-CoA. Hexanoyl-CoA + Acetyl-CoA <=> CoA + 3-Oxooctanoyl-CoA (R04747, EC 2.3.1.16). Catalysed by acetyl-CoA acyltransferase: LBX01_16245.
21. Hexanoyl-CoA <=> trans-Hex-2-enoyl-CoA. Reaction R04751.
22. trans-Hex-2-enoyl-CoA <=> (S)-Hydroxyhexanoyl-CoA. (S)-Hydroxyhexanoyl-CoA <=> trans-Hex-2-enoyl-CoA + H2O (R04749, EC 4.2.1.17). Catalysed by enoyl-CoA hydratase: LBX01_10430.
23. (S)-Hydroxyhexanoyl-CoA <=> 3-Oxohexanoyl-CoA. (S)-Hydroxyhexanoyl-CoA + NAD+ <=> 3-Oxohexanoyl-CoA + NADH + H+ (R04748, EC 1.1.1.35). Catalysed by 3-hydroxyacyl-CoA dehydrogenase: LBX01_07410.
24. 3-Oxohexanoyl-CoA <=> Butanoyl-CoA + Acetyl-CoA. Acetyl-CoA + Butanoyl-CoA <=> CoA + 3-Oxohexanoyl-CoA (R01177, EC 2.3.1.16, 2.3.1.9). Catalysed by acetyl-CoA C-acetyltransferase: LBX01_06415; acetyl-CoA acyltransferase: LBX01_16245.
25. Butanoyl-CoA <=> Crotonoyl-CoA. Reaction R01175.
26. Crotonoyl-CoA <=> (S)-3-Hydroxybutanoyl-CoA. (S)-3-Hydroxybutanoyl-CoA <=> Crotonoyl-CoA + H2O (R03026, EC 4.2.1.17). Catalysed by enoyl-CoA hydratase: LBX01_10430.
27. (S)-3-Hydroxybutanoyl-CoA <=> Acetoacetyl-CoA. (S)-3-Hydroxybutanoyl-CoA + NAD+ <=> Acetoacetyl-CoA + NADH + H+ (R01975, EC 1.1.1.35). Catalysed by 3-hydroxyacyl-CoA dehydrogenase: LBX01_07410.
28. Acetoacetyl-CoA <=> Acetyl-CoA. 2 Acetyl-CoA <=> CoA + Acetoacetyl-CoA (R00238, EC 2.3.1.16, 2.3.1.9). Catalysed by acetyl-CoA C-acetyltransferase: LBX01_06415; acetyl-CoA acyltransferase: LBX01_16245.

[De novo purine biosynthesis, PRPP + glutamine => IMP (module M00048, complete in this genome)]
1. 5-Phospho-alpha-D-ribose 1-diphosphate + L-Glutamine <=> 5-Phosphoribosylamine. 5-Phosphoribosylamine + Diphosphate + L-Glutamate <=> L-Glutamine + 5-Phospho-alpha-D-ribose 1-diphosphate + H2O (R01072, EC 2.4.2.14). Catalysed by amidophosphoribosyltransferase: purF (LBX01_11035).
2. 5-Phosphoribosylamine <=> 5'-Phosphoribosylglycinamide. ATP + 5-Phosphoribosylamine + Glycine <=> ADP + Orthophosphate + 5'-Phosphoribosylglycinamide (R04144, EC 6.3.4.13). Catalysed by phosphoribosylamine---glycine ligase: purD (LBX01_04960).
3. 5'-Phosphoribosylglycinamide <=> 5'-Phosphoribosyl-N-formylglycinamide. 10-Formyltetrahydrofolate + 5'-Phosphoribosylglycinamide <=> Tetrahydrofolate + 5'-Phosphoribosyl-N-formylglycinamide (R04325, EC 2.1.2.2). Catalysed by phosphoribosylglycinamide formyltransferase 1: purN (LBX01_13595).
4. 5'-Phosphoribosyl-N-formylglycinamide <=> 2-(Formamido)-N1-(5'-phosphoribosyl)acetamidine. ATP + 5'-Phosphoribosyl-N-formylglycinamide + L-Glutamine + H2O <=> ADP + Orthophosphate + 2-(Formamido)-N1-(5'-phosphoribosyl)acetamidine + L-Glutamate (R04463, EC 6.3.5.3). Catalysed by phosphoribosylformylglycinamidine synthase subunit PurS: purS (LBX01_08920); phosphoribosylformylglycinamidine synthase subunit PurQ / glutaminase: purQ (LBX01_08915); phosphoribosylformylglycinamidine synthase subunit PurL: purL (LBX01_12435).
5. 2-(Formamido)-N1-(5'-phosphoribosyl)acetamidine <=> Aminoimidazole ribotide. ATP + 2-(Formamido)-N1-(5'-phosphoribosyl)acetamidine <=> ADP + Orthophosphate + Aminoimidazole ribotide (R04208, EC 6.3.3.1). Catalysed by phosphoribosylformylglycinamidine cyclo-ligase: purM (LBX01_13590).
6. Aminoimidazole ribotide <=> 5-Carboxyamino-1-(5-phospho-D-ribosyl)imidazole. Reaction R07404.
7. 5-Carboxyamino-1-(5-phospho-D-ribosyl)imidazole <=> 1-(5-Phospho-D-ribosyl)-5-amino-4-imidazolecarboxylate (R07405, EC 5.4.99.18). Catalysed by 5-(carboxyamino)imidazole ribonucleotide mutase: purE (LBX01_05895).
8. 1-(5-Phospho-D-ribosyl)-5-amino-4-imidazolecarboxylate <=> 1-(5'-Phosphoribosyl)-5-amino-4-(N-succinocarboxamide)-imidazole. ATP + 1-(5-Phospho-D-ribosyl)-5-amino-4-imidazolecarboxylate + L-Aspartate <=> ADP + Orthophosphate + 1-(5'-Phosphoribosyl)-5-amino-4-(N-succinocarboxamide)-imidazole (R04591, EC 6.3.2.6). Catalysed by phosphoribosylaminoimidazole-succinocarboxamide synthase: LBX01_08930.
9. 1-(5'-Phosphoribosyl)-5-amino-4-(N-succinocarboxamide)-imidazole <=> 1-(5'-Phosphoribosyl)-5-amino-4-imidazolecarboxamide. 1-(5'-Phosphoribosyl)-5-amino-4-(N-succinocarboxamide)-imidazole <=> Fumarate + 1-(5'-Phosphoribosyl)-5-amino-4-imidazolecarboxamide (R04559, EC 4.3.2.2). Catalysed by adenylosuccinate lyase: purB (LBX01_13190).
10. 1-(5'-Phosphoribosyl)-5-amino-4-imidazolecarboxamide <=> 1-(5'-Phosphoribosyl)-5-formamido-4-imidazolecarboxamide. 10-Formyltetrahydrofolate + 1-(5'-Phosphoribosyl)-5-amino-4-imidazolecarboxamide <=> Tetrahydrofolate + 1-(5'-Phosphoribosyl)-5-formamido-4-imidazolecarboxamide (R04560, EC 2.1.2.3). Catalysed by phosphoribosylaminoimidazolecarboxamide formyltransferase / IMP cyclohydrolase: purH (LBX01_05355).
11. 1-(5'-Phosphoribosyl)-5-formamido-4-imidazolecarboxamide <=> IMP. IMP + H2O <=> 1-(5'-Phosphoribosyl)-5-formamido-4-imidazolecarboxamide (R01127, EC 3.5.4.10). Catalysed by phosphoribosylaminoimidazolecarboxamide formyltransferase / IMP cyclohydrolase: purH.

[Valine/isoleucine biosynthesis, pyruvate => valine / 2-oxobutanoate => isoleucine (module M00019, complete in this genome)]
1. Pyruvate <=> (S)-2-Acetolactate. (S)-2-Acetolactate + CO2 <=> 2 Pyruvate (R00226, EC 2.2.1.6). Catalysed by acetolactate synthase I/III small subunit: ilvN (LBX01_12460).
2. (S)-2-Acetolactate <=> 3-Hydroxy-3-methyl-2-oxobutanoic acid (R05071, EC 1.1.1.86). Catalysed by ketol-acid reductoisomerase: ilvC (LBX01_12465).
3. 3-Hydroxy-3-methyl-2-oxobutanoic acid => (R)-2,3-Dihydroxy-3-methylbutanoate. (R)-2,3-Dihydroxy-3-methylbutanoate + NADP+ <=> 3-Hydroxy-3-methyl-2-oxobutanoic acid + NADPH + H+ (R04440, EC 1.1.1.86). Catalysed by ketol-acid reductoisomerase: ilvC.
  Alternative to steps 2-3: (S)-2-Acetolactate => (R)-2,3-Dihydroxy-3-methylbutanoate. (R)-2,3-Dihydroxy-3-methylbutanoate + NADP+ <=> (S)-2-Acetolactate + NADPH + H+ (R04439, EC 1.1.1.86). Catalysed by ketol-acid reductoisomerase: ilvC.
4. (R)-2,3-Dihydroxy-3-methylbutanoate <=> 3-Methyl-2-oxobutanoic acid. (R)-2,3-Dihydroxy-3-methylbutanoate <=> 3-Methyl-2-oxobutanoic acid + H2O (R04441, EC 4.2.1.9). Catalysed by dihydroxy-acid dehydratase: ilvD (LBX01_11685).
5. 3-Methyl-2-oxobutanoic acid <=> L-Valine. Reaction R01214.
6. New starting compound: 2-Oxobutanoate <=> (S)-2-Aceto-2-hydroxybutanoate. Pyruvate + 2-Oxobutanoate <=> (S)-2-Aceto-2-hydroxybutanoate + CO2 (R08648, EC 2.2.1.6). Catalysed by acetolactate synthase I/III small subunit: ilvN.
7. (S)-2-Aceto-2-hydroxybutanoate <=> (R)-3-Hydroxy-3-methyl-2-oxopentanoate (R05069, EC 1.1.1.86). Catalysed by ketol-acid reductoisomerase: ilvC.
8. (R)-3-Hydroxy-3-methyl-2-oxopentanoate => (R)-2,3-Dihydroxy-3-methylpentanoate. (R)-2,3-Dihydroxy-3-methylpentanoate + NADP+ <=> (R)-3-Hydroxy-3-methyl-2-oxopentanoate + NADPH + H+ (R05068, EC 1.1.1.86). Catalysed by ketol-acid reductoisomerase: ilvC.
9. (R)-2,3-Dihydroxy-3-methylpentanoate <=> (S)-3-Methyl-2-oxopentanoic acid. (R)-2,3-Dihydroxy-3-methylpentanoate <=> (S)-3-Methyl-2-oxopentanoic acid + H2O (R05070, EC 4.2.1.9). Catalysed by dihydroxy-acid dehydratase: ilvD.
10. (S)-3-Methyl-2-oxopentanoic acid <=> L-Isoleucine. Reaction R02199.

[Histidine biosynthesis, PRPP => histidine (module M00026, complete in this genome)]
1. 5-Phospho-alpha-D-ribose 1-diphosphate <=> 1-(5-Phospho-D-ribosyl)-ATP. 1-(5-Phospho-D-ribosyl)-ATP + Diphosphate <=> ATP + 5-Phospho-alpha-D-ribose 1-diphosphate (R01071, EC 2.4.2.17). Catalysed by ATP phosphoribosyltransferase: hisG (LBX01_09025).
2. 1-(5-Phospho-D-ribosyl)-ATP <=> Phosphoribosyl-AMP. 1-(5-Phospho-D-ribosyl)-ATP + H2O <=> Phosphoribosyl-AMP + Diphosphate (R04035, EC 3.6.1.31). Catalysed by phosphoribosyl-ATP pyrophosphohydrolase: LBX01_13655.
3. Phosphoribosyl-AMP <=> 5-(5-Phospho-D-ribosylaminoformimino)-1-(5-phosphoribosyl)-imidazole-4-carboxamide. Phosphoribosyl-AMP + H2O <=> 5-(5-Phospho-D-ribosylaminoformimino)-1-(5-phosphoribosyl)-imidazole-4-carboxamide (R04037, EC 3.5.4.19). Catalysed by phosphoribosyl-AMP cyclohydrolase: hisI (LBX01_03965), hisI (LBX01_11635).
4. 5-(5-Phospho-D-ribosylaminoformimino)-1-(5-phosphoribosyl)-imidazole-4-carboxamide <=> N-(5'-Phospho-D-1'-ribulosylformimino)-5-amino-1-(5''-phospho-D-ribosyl)-4-imidazolecarboxamide (R04640, EC 5.3.1.16). Catalysed by phosphoribosylformimino-5-aminoimidazole carboxamide ribotide isomerase: hisA (LBX01_13670).
5. N-(5'-Phospho-D-1'-ribulosylformimino)-5-amino-1-(5''-phospho-D-ribosyl)-4-imidazolecarboxamide <=> D-erythro-1-(Imidazol-4-yl)glycerol 3-phosphate. N-(5'-Phospho-D-1'-ribulosylformimino)-5-amino-1-(5''-phospho-D-ribosyl)-4-imidazolecarboxamide + L-Glutamine <=> D-erythro-1-(Imidazol-4-yl)glycerol 3-phosphate + 1-(5'-Phosphoribosyl)-5-amino-4-imidazolecarboxamide + L-Glutamate (R04558, EC 4.3.2.10). Catalysed by imidazole glycerol-phosphate synthase subunit HisF: hisF (LBX01_13665); imidazole glycerol-phosphate synthase subunit HisH: hisH (LBX01_13675).
6. D-erythro-1-(Imidazol-4-yl)glycerol 3-phosphate <=> 3-(Imidazol-4-yl)-2-oxopropyl phosphate. D-erythro-1-(Imidazol-4-yl)glycerol 3-phosphate <=> 3-(Imidazol-4-yl)-2-oxopropyl phosphate + H2O (R03457, EC 4.2.1.19). Catalysed by imidazoleglycerol-phosphate dehydratase: hisB (LBX01_13680).
7. 3-(Imidazol-4-yl)-2-oxopropyl phosphate <=> L-Histidinol phosphate. Reaction R03243.
8. L-Histidinol phosphate <=> L-Histidinol. L-Histidinol phosphate + H2O <=> L-Histidinol + Orthophosphate (R03013, EC 3.1.3.15). Catalysed by histidinol-phosphatase: hisN (LBX01_06145).
9. L-Histidinol <=> L-Histidinal. L-Histidinol + NAD+ <=> L-Histidinal + NADH + H+ (R03012, EC 1.1.1.23). Catalysed by histidinol dehydrogenase: hisD (LBX01_09020).
10. L-Histidinal <=> L-Histidine. L-Histidinal + H2O + NAD+ <=> L-Histidine + NADH + H+ (R01163, EC 1.1.1.23). Catalysed by histidinol dehydrogenase: hisD.

[Lysine biosynthesis, succinyl-DAP pathway, aspartate => lysine (module M00016, complete in this genome)]
1. L-Aspartate <=> 4-Phospho-L-aspartate. Reaction R00480.
2. 4-Phospho-L-aspartate <=> L-Aspartate 4-semialdehyde. Reaction R02291.
3. L-Aspartate 4-semialdehyde <=> (2S,4S)-4-Hydroxy-2,3,4,5-tetrahydrodipicolinate. L-Aspartate 4-semialdehyde + Pyruvate <=> (2S,4S)-4-Hydroxy-2,3,4,5-tetrahydrodipicolinate + H2O (R10147, EC 4.3.3.7). Catalysed by 4-hydroxy-tetrahydrodipicolinate synthase: dapA (LBX01_05475), dapA (LBX01_13370).
4. (2S,4S)-4-Hydroxy-2,3,4,5-tetrahydrodipicolinate <=> 2,3,4,5-Tetrahydrodipicolinate. 2,3,4,5-Tetrahydrodipicolinate + NAD+ + H2O <=> (2S,4S)-4-Hydroxy-2,3,4,5-tetrahydrodipicolinate + NADH + H+ (R04198, EC 1.17.1.8). Catalysed by 4-hydroxy-tetrahydrodipicolinate reductase: dapB (LBX01_00030). Alternatively: 2,3,4,5-Tetrahydrodipicolinate + NADP+ + H2O <=> (2S,4S)-4-Hydroxy-2,3,4,5-tetrahydrodipicolinate + NADPH + H+ (R04199, EC 1.17.1.8). Catalysed by 4-hydroxy-tetrahydrodipicolinate reductase: dapB.
5. 2,3,4,5-Tetrahydrodipicolinate <=> N-Succinyl-2-L-amino-6-oxoheptanedioate. Succinyl-CoA + 2,3,4,5-Tetrahydrodipicolinate + H2O <=> CoA + N-Succinyl-2-L-amino-6-oxoheptanedioate (R04365, EC 2.3.1.117). Catalysed by 2,3,4,5-tetrahydropyridine-2,6-dicarboxylate N-succinyltransferase: dapD (LBX01_13745).
6. N-Succinyl-2-L-amino-6-oxoheptanedioate <=> N-Succinyl-LL-2,6-diaminoheptanedioate. N-Succinyl-LL-2,6-diaminoheptanedioate + 2-Oxoglutarate <=> N-Succinyl-2-L-amino-6-oxoheptanedioate + L-Glutamate (R04475, EC 2.6.1.17). Catalysed by acetylornithine/N-succinyldiaminopimelate aminotransferase: LBX01_02515.
7. N-Succinyl-LL-2,6-diaminoheptanedioate <=> LL-2,6-Diaminoheptanedioate. N-Succinyl-LL-2,6-diaminoheptanedioate + H2O <=> Succinate + LL-2,6-Diaminoheptanedioate (R02734, EC 3.5.1.18). Catalysed by succinyl-diaminopimelate desuccinylase: dapE (LBX01_00045).
8. LL-2,6-Diaminoheptanedioate <=> meso-2,6-Diaminoheptanedioate (R02735, EC 5.1.1.7). Catalysed by diaminopimelate epimerase: dapF (LBX01_14650).
9. meso-2,6-Diaminoheptanedioate <=> L-Lysine. meso-2,6-Diaminoheptanedioate <=> L-Lysine + CO2 (R00451, EC 4.1.1.20). Catalysed by diaminopimelate decarboxylase: lysA (LBX01_14455).

[Cobalamin biosynthesis, cobyrinate a,c-diamide => cobalamin (module M00122, complete in this genome)]
1. Cob(II)yrinate a,c diamide <=> Adenosyl cobyrinate a,c diamide. 2 ATP + 2 Cob(II)yrinate a,c diamide + [Reduced NADPH---hemoprotein reductase] <=> 2 Triphosphate + 2 Adenosyl cobyrinate a,c diamide + [Oxidized NADPH---hemoprotein reductase] (R12184, EC 2.5.1.17). Catalysed by cob(I)alamin adenosyltransferase: cobO (LBX01_06045).
2. Adenosyl cobyrinate a,c diamide <=> Adenosyl cobyrinate hexaamide. Reaction R05225.
3. Adenosyl cobyrinate hexaamide <=> Adenosyl cobinamide. ATP + Adenosyl cobyrinate hexaamide + (R)-1-Aminopropan-2-ol <=> ADP + Orthophosphate + Adenosyl cobinamide (R07302, EC 6.3.1.10). Catalysed by adenosylcobinamide-phosphate synthase: cbiB (LBX01_06000).
4. Adenosyl cobinamide <=> Adenosyl cobinamide phosphate. Adenosyl cobinamide + ATP <=> Adenosyl cobinamide phosphate + ADP (R05221, EC 2.7.1.156). Catalysed by adenosylcobinamide kinase / adenosylcobinamide-phosphate guanylyltransferase: cobU (LBX01_05990). Alternatively: Adenosyl cobinamide + GTP <=> Adenosyl cobinamide phosphate + GDP (R06558, EC 2.7.1.156). Catalysed by adenosylcobinamide kinase / adenosylcobinamide-phosphate guanylyltransferase: cobU.
  Alternative to steps 3-4: Adenosyl cobyrinate hexaamide <=> Adenosyl cobinamide phosphate. Adenosyl cobyrinate hexaamide + D-1-Aminopropan-2-ol O-phosphate + ATP <=> Adenosyl cobinamide phosphate + ADP + Orthophosphate (R06529, EC 6.3.1.10). Catalysed by adenosylcobinamide-phosphate synthase: cbiB.
5. Adenosyl cobinamide phosphate <=> Adenosine-GDP-cobinamide. Adenosyl cobinamide phosphate + GTP <=> Adenosine-GDP-cobinamide + Diphosphate (R05222, EC 2.7.7.62). Catalysed by adenosylcobinamide kinase / adenosylcobinamide-phosphate guanylyltransferase: cobU.
6. New starting compound: Dimethylbenzimidazole <=> N1-(5-Phospho-alpha-D-ribosyl)-5,6-dimethylbenzimidazole. Nicotinate D-ribonucleotide + Dimethylbenzimidazole <=> Nicotinate + N1-(5-Phospho-alpha-D-ribosyl)-5,6-dimethylbenzimidazole + H+ (R04148, EC 2.4.2.21). Catalysed by nicotinate-nucleotide--dimethylbenzimidazole phosphoribosyltransferase: cobT (LBX01_06020).
7. N1-(5-Phospho-alpha-D-ribosyl)-5,6-dimethylbenzimidazole <=> alpha-Ribazole. N1-(5-Phospho-alpha-D-ribosyl)-5,6-dimethylbenzimidazole + H2O <=> alpha-Ribazole + Orthophosphate (R04594, EC 3.1.3.73). Catalysed by alpha-ribazole phosphatase: LBX01_06015.
8. Adenosine-GDP-cobinamide + alpha-Ribazole <=> Cobamide coenzyme. Reaction R05223.

[UDP-MurNAc biosynthesis, Fru-6P => UDP-MurNAc (module M00995, complete in this genome)]
1. D-Fructose 6-phosphate <=> D-Glucosamine 6-phosphate. L-Glutamine + D-Fructose 6-phosphate <=> L-Glutamate + D-Glucosamine 6-phosphate (R00768, EC 2.6.1.16). Catalysed by glutamine---fructose-6-phosphate transaminase (isomerizing): glmS (LBX01_08905).
2. D-Glucosamine 6-phosphate <=> alpha-D-Glucosamine 1-phosphate. alpha-D-Glucosamine 1-phosphate <=> D-Glucosamine 6-phosphate (R02060, EC 5.4.2.10). Catalysed by phosphoglucosamine mutase: glmM (LBX01_15365).
3. alpha-D-Glucosamine 1-phosphate <=> N-Acetyl-alpha-D-glucosamine 1-phosphate. Acetyl-CoA + alpha-D-Glucosamine 1-phosphate <=> CoA + N-Acetyl-alpha-D-glucosamine 1-phosphate (R05332, EC 2.3.1.157). Catalysed by bifunctional UDP-N-acetylglucosamine pyrophosphorylase / glucosamine-1-phosphate N-acetyltransferase: glmU (LBX01_13555).
4. N-Acetyl-alpha-D-glucosamine 1-phosphate <=> UDP-N-acetyl-alpha-D-glucosamine. UTP + N-Acetyl-alpha-D-glucosamine 1-phosphate <=> Diphosphate + UDP-N-acetyl-alpha-D-glucosamine (R00416, EC 2.7.7.23). Catalysed by bifunctional UDP-N-acetylglucosamine pyrophosphorylase / glucosamine-1-phosphate N-acetyltransferase: glmU.
5. UDP-N-acetyl-alpha-D-glucosamine <=> UDP-N-acetyl-3-(1-carboxyvinyl)-D-glucosamine. Phosphoenolpyruvate + UDP-N-acetyl-alpha-D-glucosamine <=> UDP-N-acetyl-3-(1-carboxyvinyl)-D-glucosamine + Orthophosphate (R00660, EC 2.5.1.7). Catalysed by UDP-N-acetylglucosamine 1-carboxyvinyltransferase: murA (LBX01_02860).
6. UDP-N-acetyl-3-(1-carboxyvinyl)-D-glucosamine <=> UDP-N-acetylmuramate. UDP-N-acetylmuramate + NAD+ <=> UDP-N-acetyl-3-(1-carboxyvinyl)-D-glucosamine + NADH + H+ (R03191, EC 1.3.1.98). Catalysed by UDP-N-acetylmuramate dehydrogenase: murB (LBX01_09305). Alternatively: UDP-N-acetylmuramate + NADP+ <=> UDP-N-acetyl-3-(1-carboxyvinyl)-D-glucosamine + NADPH + H+ (R03192, EC 1.3.1.98). Catalysed by UDP-N-acetylmuramate dehydrogenase: murB.

[Citrate cycle, first carbon oxidation, oxaloacetate => 2-oxoglutarate (module M00010, complete in this genome)]
1. Oxaloacetate + Acetyl-CoA <=> Citrate. Reaction R00351.
2. Citrate <=> Isocitrate. Citrate <=> cis-Aconitate + H2O (R01325, EC 4.2.1.3). Catalysed by aconitate hydratase A / 2-methylisocitrate dehydratase: acnA (LBX01_16585). Then: Isocitrate <=> cis-Aconitate + H2O (R01900, EC 4.2.1.3). Catalysed by aconitate hydratase A / 2-methylisocitrate dehydratase: acnA. Alternatively: Citrate <=> Isocitrate (R01324, EC 4.2.1.3). Catalysed by aconitate hydratase A / 2-methylisocitrate dehydratase: acnA.
3. Isocitrate <=> 2-Oxoglutarate. Isocitrate + NADP+ <=> Oxalosuccinate + NADPH + H+ (R01899, EC 1.1.1.42). Catalysed by isocitrate dehydrogenase: LBX01_13310. Then: Oxalosuccinate <=> 2-Oxoglutarate + CO2 (R00268, EC 1.1.1.42). Catalysed by isocitrate dehydrogenase: LBX01_13310. Alternatively: Isocitrate + NADP+ <=> 2-Oxoglutarate + CO2 + NADPH + H+ (R00267, EC 1.1.1.42). Catalysed by isocitrate dehydrogenase: LBX01_13310.

[Shikimate pathway, phosphoenolpyruvate + erythrose-4P => chorismate (module M00022, complete in this genome)]
1. Phosphoenolpyruvate + D-Erythrose 4-phosphate <=> 2-Dehydro-3-deoxy-D-arabino-heptonate 7-phosphate. Reaction R01826.
2. 2-Dehydro-3-deoxy-D-arabino-heptonate 7-phosphate <=> 3-Dehydroquinate. 2-Dehydro-3-deoxy-D-arabino-heptonate 7-phosphate <=> 3-Dehydroquinate + Orthophosphate (R03083, EC 4.2.3.4). Catalysed by 3-dehydroquinate synthase: aroB (LBX01_10740).
3. 3-Dehydroquinate <=> 3-Dehydroshikimate. 3-Dehydroquinate <=> 3-Dehydroshikimate + H2O (R03084, EC 4.2.1.10). Catalysed by 3-dehydroquinate dehydratase II: aroQ (LBX01_07160).
4. 3-Dehydroshikimate <=> Shikimate. Shikimate + NADP+ <=> 3-Dehydroshikimate + NADPH + H+ (R02413, EC 1.1.1.25). Catalysed by shikimate dehydrogenase: aroE (LBX01_03420).
5. Shikimate <=> Shikimate 3-phosphate. Reaction R02412.
6. Shikimate 3-phosphate <=> 5-O-(1-Carboxyvinyl)-3-phosphoshikimate. Phosphoenolpyruvate + Shikimate 3-phosphate <=> Orthophosphate + 5-O-(1-Carboxyvinyl)-3-phosphoshikimate (R03460, EC 2.5.1.19). Catalysed by 3-phosphoshikimate 1-carboxyvinyltransferase: aroA (LBX01_13095).
7. 5-O-(1-Carboxyvinyl)-3-phosphoshikimate <=> Chorismate. 5-O-(1-Carboxyvinyl)-3-phosphoshikimate <=> Chorismate + Orthophosphate (R01714, EC 4.2.3.5). Catalysed by chorismate synthase: aroC (LBX01_16625).

[Ornithine biosynthesis, glutamate => ornithine (module M00028, complete in this genome)]
1. L-Glutamate <=> N-Acetyl-L-glutamate. Acetyl-CoA + L-Glutamate <=> CoA + N-Acetyl-L-glutamate (R00259, EC 2.3.1.1). Catalysed by glutamate N-acetyltransferase / amino-acid N-acetyltransferase: argJ (LBX01_10850).
2. N-Acetyl-L-glutamate <=> N-Acetyl-L-glutamate 5-phosphate. ATP + N-Acetyl-L-glutamate <=> ADP + N-Acetyl-L-glutamate 5-phosphate (R02649, EC 2.7.2.8). Catalysed by acetylglutamate kinase: argB (LBX01_07810).
3. N-Acetyl-L-glutamate 5-phosphate <=> N-Acetyl-L-glutamate 5-semialdehyde. N-Acetyl-L-glutamate 5-semialdehyde + Orthophosphate + NADP+ <=> N-Acetyl-L-glutamate 5-phosphate + NADPH + H+ (R03443, EC 1.2.1.38). Catalysed by N-acetyl-gamma-glutamyl-phosphate reductase: argC (LBX01_09165).
4. N-Acetyl-L-glutamate 5-semialdehyde <=> N-Acetylornithine. N-Acetylornithine + 2-Oxoglutarate <=> N-Acetyl-L-glutamate 5-semialdehyde + L-Glutamate (R02283, EC 2.6.1.11). Catalysed by acetylornithine/N-succinyldiaminopimelate aminotransferase: LBX01_02515.
5. N-Acetylornithine <=> L-Ornithine. N-Acetylornithine + L-Glutamate <=> L-Ornithine + N-Acetyl-L-glutamate (R02282, EC 2.3.1.35). Catalysed by glutamate N-acetyltransferase / amino-acid N-acetyltransferase: argJ.

[Citrate cycle, second carbon oxidation, 2-oxoglutarate => oxaloacetate (module M00011, complete in this genome)]
1. 2-Oxoglutarate + Enzyme N6-(lipoyl)lysine => [Dihydrolipoyllysine-residue succinyltransferase] S-succinyldihydrolipoyllysine. Reaction R00621 then R03316 or R01700.
2. [Dihydrolipoyllysine-residue succinyltransferase] S-succinyldihydrolipoyllysine => Succinyl-CoA + Enzyme N6-(dihydrolipoyl)lysine. Succinyl-CoA + Enzyme N6-(dihydrolipoyl)lysine <=> CoA + [Dihydrolipoyllysine-residue succinyltransferase] S-succinyldihydrolipoyllysine (R02570, EC 2.3.1.61). Catalysed by 2-oxoglutarate dehydrogenase E2 component (dihydrolipoamide succinyltransferase): odhB (LBX01_10150).
3. Enzyme N6-(dihydrolipoyl)lysine <=> Enzyme N6-(lipoyl)lysine. Enzyme N6-(dihydrolipoyl)lysine + NAD+ <=> Enzyme N6-(lipoyl)lysine + NADH + H+ (R07618, EC 1.8.1.4). Catalysed by dihydrolipoyl dehydrogenase: lpdA (LBX01_10145), lpdA (LBX01_11305).
